Biotin metabolism in Escherichia coli P0302308 5
Subsystem of AGORA2 Escherichia coli P0302308 5, a genome-scale metabolic model of Escherichia coli P0302308 5, version 2.01. It holds 17 reactions and 9 genes.

reaction | equation | compartment | EC | gene rule | PMID
8-amino-7-oxononanoate synthase | L-alanine + H+ + Pimeloyl-CoA ⇌ 8-Amino-7-oxononanoate + CO2 + CoA | cytosol | 2.3.1.47 | - | -
adenosylmethionine-8-amino-7-oxononanoate transaminase | 8-Amino-7-oxononanoate + S-Adenosyl-L-methionine ⇌ S-Adenosyl-4-methylthio-2-oxobutanoate + 7,8-Diaminononanoate | cytosol | 2.6.1.62 | 1116157.3.1137.peg | -
dethiobiotin synthase | ATP + CO2 + 7,8-Diaminononanoate → ADP + Dethiobiotin + 3 H+ + phosphate | cytosol | 6.3.3.3 | 1116157.3.1141.peg or 1116157.3.2016.peg | -
Biotin synthase | S-Adenosyl-L-methionine + Dethiobiotin + Sulfur → Biotin + 5-Deoxyadenosine + H+ + L-methionine | cytosol | 2.8.1.6 | 1116157.3.1138.peg | -
Biotin sulfoxide reductase | d-biotin d-sulfoxide + H+ + NADH → Biotin + H2O + NAD+ | cytosol | 1.-.-.- | ECP03023085_RS21360 | -
Biotin sulfoxide reductase | d-biotin d-sulfoxide + H+ + NADPH → Biotin + H2O + NADP+ | cytosol | 1.-.-.- | ECP03023085_RS21360 | -
biotin-carboxyl-carrier-protein:carbon-dioxide ligase (ADP-forming) | Holocarboxylase (biotin covalent bound to Lys residue of apoC) + ATP + Bicarbonate → ADP + Carboxybiotin-carboxyl-carrier protein + H+ + phosphate | cytosol | - | ECP03023085_RS19775 and ECP03023085_RS23505 and unknown gene and ECP03023085_RS19780 | -
Malonyl-CoA methyltransferase BioC | S-Adenosyl-L-methionine + Malonyl-CoA → S-Adenosyl-L-homocysteine + Malonyl-CoA methyl ester | cytosol | 2.1.1.197 | - | -
Malonyl-CoA condensation catalyzed by FabH | H+ + Malonyl-[acyl-carrier protein] + Malonyl-CoA methyl ester → 3-ketoglutaryl-ACP methyl ester + CO2 + CoA | cytosol | - | - | -
3-ketoacyl-ACP-reductase (FabG) | 3-ketoglutaryl-ACP methyl ester + H+ + NADPH → 3-hydroxyglutaryl-ACP methyl ester + NADP+ | cytosol | - | - | -
3-hydroxyacyl-ACP-dehydratase (FabZ) | 3-hydroxyglutaryl-ACP methyl ester → Enoylglutaryl-ACP methyl ester + H2O | cytosol | - | - | -
Enoyl-ACP-reductase (FabI) | Enoylglutaryl-ACP methyl ester + H+ + NADPH → Glutaryl-ACP methyl ester + NADP+ | cytosol | - | - | -
Glutaryl-ACP condensation catalyzed by FabB or FabF | Glutaryl-ACP methyl ester + H+ + Malonyl-[acyl-carrier protein] → 3-ketopimeloyl-ACP methyl ester + acyl carrier protein + CO2 | cytosol | - | - | -
3-ketoacyl-ACP-reductase (FabG) | 3-ketopimeloyl-ACP methyl ester + H+ + NADPH → 3-hydroxypimeloyl-ACP methyl ester + NADP+ | cytosol | - | - | -
3-hydroxyacyl-ACP-dehydratase (FabZ) | 3-hydroxypimeloyl-ACP methyl ester → Enoylpimeloyl-ACP methyl ester + H2O | cytosol | - | - | -
Enoyl-ACP-reductase (FabI) | Enoylpimeloyl-ACP methyl ester + H+ + NADPH → NADP+ + Pimeloyl-ACP methyl ester | cytosol | - | - | -
Cleavage of ester from pimeloyl-ACP methyl ester (BioH) | H2O + Pimeloyl-ACP methyl ester → H+ + methanol + Pimeloyl-ACP | cytosol | 3.1.1.85 | 1116157.3.4052_4.peg | -